sitosterol degradation to androstenedione in an organism or community that the file does not name
Subsystem of filtered-Reactions.tbl (DriesClose/Validation-PaRMMoSaHN), a genome-scale metabolic model of an organism or community that the file does not name. It holds 22 reactions and 1 gene.

- CoA + 3-Oxoadipyl-CoA -> Acetyl-CoA + Succinyl-CoA in the cytosol. Succinyl-CoA:acetyl-CoA C-acyltransferase (EC 2.3.1.9, 2.3.1.16), encoded by OCPOBL_18985. KEGG R00829; MetaNetX MNXR94967.
- Acetyl-CoA + Propionyl-CoA <-> CoA + 2-Methylacetoacetyl-CoA in the cytosol. acetyl-CoA:propanoyl-CoA 2-C-acetyltransferase (EC 2.3.1.9, 2.3.1.16), encoded by OCPOBL_18985. KEGG R00927; MetaNetX MNXR95195.
- Acetyl-CoA + Butyryl-CoA <-> CoA + 3-Oxohexanoyl-CoA in the cytosol. butanoyl-CoA:acetyl-CoA C-butanoyltransferase (EC 2.3.1.9, 2.3.1.16), encoded by OCPOBL_18985. KEGG R01177; MetaNetX MNXR95196.
- Acetyl-CoA + Octanoyl-CoA <-> CoA + 3-Oxodecanoyl-CoA in the cytosol. Octanoyl-CoA:acetyl-CoA C-acyltransferase (EC 2.3.1.9, 2.3.1.16), encoded by OCPOBL_18985. KEGG R03778; MetaNetX MNXR95198.
- Acetyl-CoA + Myristoyl-CoA <-> CoA + 3-Oxopalmitoyl-CoA in the cytosol. myristoyl-CoA:acetylCoA C-myristoyltransferase (EC 2.3.1.9, 2.3.1.16), encoded by OCPOBL_18985. KEGG R03991; MetaNetX MNXR95203.
- Acetyl-CoA + Decanoyl-CoA <-> CoA + 3-Oxododecanoyl-CoA in the cytosol. Decanoyl-CoA:acetyl-CoA C-acyltransferase (EC 2.3.1.9, 2.3.1.16), encoded by OCPOBL_18985. KEGG R04742; MetaNetX MNXR95200.
- Acetyl-CoA + Hexanoyl-CoA <-> CoA + 3-Oxooctanoyl-CoA in the cytosol. Hexanoyl-CoA:acetyl-CoA C-acyltransferase (EC 2.3.1.9, 2.3.1.16), encoded by OCPOBL_18985. KEGG R04747; MetaNetX MNXR109092.
- CoA + Benzoyl acetyl-CoA <-> H+ + Acetyl-CoA + Benzoyl-CoA in the cytosol. rxn03796 (EC 2.3.1.9, 2.3.1.16), encoded by OCPOBL_18985. KEGG R05506; MetaNetX MNXR109642.
- Acetyl-CoA + Acyl-CoA <-> CoA + 3-Oxoacyl-CoA in the cytosol. Acyl-CoA:acetyl-CoA C-acyltransferase (EC 2.3.1.9, 2.3.1.16), encoded by OCPOBL_18985. KEGG R00391; MetaNetX MNXR100928.
- Acetyl-CoA + Lauroyl-CoA <-> CoA + 3-Oxotetradecanoyl-CoA in the cytosol. Lauroyl-CoA:acetyl-CoA C-acyltransferase (EC 2.3.1.9, 2.3.1.16), encoded by OCPOBL_18985. KEGG R03858; MetaNetX MNXR95201.
- Acetyl-CoA + OPC6-CoA <-> CoA + 3-Oxo-OPC8-CoA in the cytosol. rxn07681 (EC 2.3.1.9, 2.3.1.16), encoded by OCPOBL_18985. KEGG R07891; MetaNetX MNXR111474.
- Acetyl-CoA + OPC4-CoA <-> CoA + 3-Oxo-OPC6-CoA in the cytosol. rxn07685 (EC 2.3.1.9, 2.3.1.16), encoded by OCPOBL_18985. KEGG R07895; MetaNetX MNXR111478.
- Acetyl-CoA + (+)-7-Isojasmonic acid CoA <-> CoA + 3-Oxo-OPC4-CoA in the cytosol. rxn07689 (EC 2.3.1.9, 2.3.1.16), encoded by OCPOBL_18985. KEGG R07899; MetaNetX MNXR111482.
- Acetyl-CoA + (4Z,7Z,10Z,13Z,16Z,19Z)-Docosahexaenoyl-CoA <-> CoA + (6Z,9Z,12Z,15Z,18Z,21Z)-3-Oxotetracosahexa-6,9,12,15,18,21-enoyl-CoA in the cytosol. rxn07727 (EC 2.3.1.9, 2.3.1.16), encoded by OCPOBL_18985. KEGG R07937; MetaNetX MNXR111520.
- Acetyl-CoA + (4Z,7Z,10Z,13Z,16Z)-Docosapentaenoyl-CoA <-> CoA + (6Z,9Z,12Z,15Z,18Z)-3-Oxotetracosapenta-6,9,12,15,18-enoyl-CoA in the cytosol. rxn07743 (EC 2.3.1.9, 2.3.1.16), encoded by OCPOBL_18985. KEGG R07953; MetaNetX MNXR111536.
- CoA + 7-Methyl-3-oxo-6-octenoyl-CoA <-> Acetyl-CoA + 5-Methylhex-4-enoyl-CoA in the cytosol. 7-methyl-3-oxo-6-octenoyl-CoA:acetyl-CoA C-acyltransferase (EC 2.3.1.9, 2.3.1.16), encoded by OCPOBL_18985. KEGG R08091; MetaNetX MNXR111670.
- CoA + 5-Methyl-3-oxo-4-hexenoyl-CoA <-> H+ + Acetyl-CoA + Dimethylacryloyl-CoA in the cytosol. 3-methylcrotonyl-CoA:acetyl-CoA C-acyltransferase (EC 2.3.1.9, 2.3.1.16), encoded by OCPOBL_18985. KEGG R08095; MetaNetX MNXR111674.
- CoA + 3-Oxostearoyl-CoA -> H+ + Acetyl-CoA + Palmitoyl-CoA in the cytosol. 3-ketoacyl-CoA thiolase (EC 2.3.1.9, 2.3.1.16), encoded by OCPOBL_18985.
- Propionyl-CoA + Choloyl-CoA <-> CoA + 3alpha,7alpha,12alpha-Trihydroxy-5beta-24-oxocholestanoyl-CoA in the cytosol. 3alpha,7alpha,12alpha-trihydroxy-5beta-cholanoyl-CoA:propanoyl-CoA C-acyltransferase (EC 2.3.1.176, 2.3.1.154), no gene assigned. KEGG R03719; MetaNetX MNXR108369.
- CoA + 3alpha,7alpha-Dihydroxy-5beta-24-oxocholestanoyl-CoA -> Propionyl-CoA + Chenodeoxyglycocholoyl-CoA in the cytosol. acetyl-CoA C-acyltransferase, putative / 3-ketoacyl-CoA thiolase, putative (EC 2.3.1.9, 2.3.1.16), encoded by OCPOBL_18985.
- Propionyl-CoA + 4,8,12-Trimethyltridecanoyl-CoA <-> CoA + 3-Oxopristanoyl-CoA in the cytosol. 4,8,12-Trimethyltridecanoyl-CoA:propanoyl-CoA C2-4,8,12-trimethyltridecanoyltransferase (EC 2.3.1.176, 2.3.1.154), no gene assigned. KEGG R05330; MetaNetX MNXR109488.
- Propionyl-CoA + Chenodeoxycholoyl-CoA <-> CoA + 3alpha,7alpha-Dihydroxy-5beta-24-oxocholestanoyl-CoA in the cytosol. Propanoyl-CoA:acetyl-CoA C-acyltransferase (EC 2.3.1.176, 2.3.1.154), no gene assigned. KEGG R04811; MetaNetX MNXR109135.